Purine synthesis in Aeromonas dhakensis 277
Subsystem of AGORA2 Aeromonas dhakensis 277, a genome-scale metabolic model of Aeromonas dhakensis 277, version 2.01. It holds 13 reactions and 16 genes.

1. adenylsuccinate lyase, EC 4.3.2.2
   N6-(1,2-Dicarboxyethyl)-AMP ⇌ AMP + Fumarate  (cytosol)
   Genes: (F883_RS0122130 or WP_010634594.1) or (F883_RS0122130 or WP_010634594.1)

2. adenylosuccinate lyase, EC 4.3.2.2
   (S)-2-[5-Amino-1-(5-phospho-D-ribosyl)imidazole-4-carboxamido]succinate ⇌ 5-Amino-1-(5-Phospho-D-ribosyl)imidazole-4-carboxamide + Fumarate  (cytosol)
   Genes: (F883_RS0122130 or WP_010634594.1) or (F883_RS0122130 or WP_010634594.1)

3. Phosphoribosylaminoimidazolecarboxamide Formyltransferase, EC 2.1.2.3
   10-Formyltetrahydrofolate + 5-Amino-1-(5-Phospho-D-ribosyl)imidazole-4-carboxamide ⇌ 5-Formamido-1-(5-phospho-D-ribosyl)imidazole-4-carboxamide + 5,6,7,8-Tetrahydrofolate  (cytosol)
   Genes: 1268080.3.528_12.peg

4. IMP Cyclohydrolase, EC 2.1.2.3, 3.5.4.10
   H2O + IMP ⇌ 5-Formamido-1-(5-phospho-D-ribosyl)imidazole-4-carboxamide  (cytosol)
   Genes: 1268080.3.528_12.peg

5. Glutamine Phosphoribosyldiphosphate Amidotransferase, EC 2.4.2.14
   L-glutamine + H2O + 5-Phospho-alpha-D-ribose 1-diphosphate → L-glutamate + Diphosphate + 5-Phospho-beta-D-ribosylamine  (cytosol)
   Genes: 1268080.3.1573.peg

6. phosphoribosylglycinamide synthetase, EC 6.3.4.13
   ATP + Glycine + 5-Phospho-beta-D-ribosylamine → ADP + N1-(5-Phospho-D-ribosyl)glycinamide + H+ + phosphate  (cytosol)
   Genes: 1268080.3.527.peg

7. phosphoribosylglycinamide formyltransferase, irreversible, EC 2.1.2.2
   10-Formyltetrahydrofolate + N1-(5-Phospho-D-ribosyl)glycinamide → N2-Formyl-N1-(5-phospho-D-ribosyl)glycinamide + H+ + 5,6,7,8-Tetrahydrofolate  (cytosol)
   Genes: 1268080.3.128_3.peg or 1268080.3.1301_4.peg

8. Phosphoribosylformylglycinamidine Synthase, EC 6.3.5.3
   ATP + N2-Formyl-N1-(5-phospho-D-ribosyl)glycinamide + L-glutamine + H2O → ADP + 2-(Formamido)-N1-(5-phospho-D-ribosyl)acetamidine + L-glutamate + H+ + phosphate  (cytosol)
   Genes: 1268080.3.1735_5_6.peg or 1268080.3.1735_5_6.peg

9. phosphoribosylaminoimidazole synthase, EC 6.3.3.1
   ATP + 2-(Formamido)-N1-(5-phospho-D-ribosyl)acetamidine → ADP + 5-amino-1-(5-phospho-D-ribosyl)imidazole + 2 H+ + phosphate  (cytosol)
   Genes: 1268080.3.127_8.peg

10. Phosphoribosylaminoimidazole carboxylase, EC 4.1.1.21
   5-amino-1-(5-phospho-D-ribosyl)imidazole + ATP + Bicarbonate → 5-amino-1-(5-phospho-D-ribosyl)imidazole-4-carboxylate + ADP + H+ + phosphate  (cytosol)
   Genes: 1268080.3.2902_9.peg or 1268080.3.2903_22.peg or 1268080.3.4213_22.peg

11. phosphoribosylaminoimidazolesuccinocarboxamide synthase, EC 6.3.2.6
   5-amino-1-(5-phospho-D-ribosyl)imidazole-4-carboxylate + L-aspartate + ATP → (S)-2-[5-Amino-1-(5-phospho-D-ribosyl)imidazole-4-carboxamido]succinate + ADP + H+ + phosphate  (cytosol)
   Genes: 1268080.3.2500_10.peg

12. GAR transformylase-T, EC 2.1.2.-
   ATP + Formate + N1-(5-Phospho-D-ribosyl)glycinamide → ADP + N2-Formyl-N1-(5-phospho-D-ribosyl)glycinamide + H+ + phosphate  (cytosol)
   Genes: WP_017786977.1 or F883_RS0106525

13. Insosine Kinase, EC 2.7.1.73
   ATP + Inosine → ADP + H+ + IMP  (cytosol)
   Genes: F883_RS0105660